Threonine and Lysine Metabolism in Tessaracoccus massiliensis SIT6
Subsystem of EMBL GEMs Tessaracoccus massiliensis SIT6, a genome-scale metabolic model of Tessaracoccus massiliensis SIT6. It holds 13 reactions and 16 genes.
The model file names no subsystems; reactions are grouped by the subsystem or pathway that their identifiers have in BiGG, VMH, KEGG or MetaCyc, so a group may be only a fragment of its pathway.

1. Aspartate kinase (ASPK), EC 2.7.2.4
   L-Aspartate + ATP <=> 4-Phospho-L-aspartate + ADP  (cytosol)
   Genes: WP_040283575.1

2. Aspartate-semialdehyde dehydrogenase (ASAD), EC 1.2.1.11
   L-Aspartate 4-semialdehyde + NADP+ + Phosphate <=> 4-Phospho-L-aspartate + H+ + NADPH  (cytosol)
   Genes: WP_040282292.1

3. L-allo-threonine dehydrogenase (ATHRDHr), EC 1.1.1.381
   L-Allo-threonine + NADP+ <=> L-2-Amino-3-oxobutanoate + H+ + NADPH  (cytosol)
   Genes: WP_040282279.1 or WP_040283283.1

4. Homoserine dehydrogenase (NADPH) (HSDy), EC 1.1.1.3
   L-Homoserine + NADP+ <=> L-Aspartate 4-semialdehyde + H+ + NADPH  (cytosol)
   Genes: WP_040284468.1

5. Dihydrodipicolinate synthase (DHDPS)
   L-Aspartate 4-semialdehyde + Pyruvate => 2,3-Dihydrodipicolinate + H+ + 2 H2O  (cytosol)
   Genes: WP_040283159.1 or WP_040283531.1

6. Dihydrodipicolinate reductase (NADPH) (DHDPRy), EC 1.3.1.26
   2,3-Dihydrodipicolinate + H+ + NADPH => NADP+ + 2,3,4,5-Tetrahydrodipicolinate  (cytosol)
   Genes: WP_040284162.1

7. Tetrahydrodipicolinate succinylase (THDPS), EC 2.3.1.117
   H2O + Succinyl-CoA + 2,3,4,5-Tetrahydrodipicolinate => CoA + N-Succinyl-2-L-amino-6-oxoheptanedioate  (cytosol)
   Genes: WP_040283030.1

8. Succinyldiaminopimelate transaminase (SDPTA), EC 2.6.1.17
   2-Oxoglutarate + N-Succinyl-LL-2,6-diaminoheptanedioate <=> L-Glutamate + N-Succinyl-2-L-amino-6-oxoheptanedioate  (cytosol)
   Genes: WP_040283032.1

9. Homoserine kinase (HSK), EC 2.7.1.39
   ATP + L-Homoserine => ADP + H+ + O-Phospho-L-homoserine  (cytosol)
   Genes: WP_040284467.1

10. Threonine synthase (THRS), EC 4.2.3.1
   H2O + O-Phospho-L-homoserine => Phosphate + L-Threonine  (cytosol)
   Genes: WP_040281529.1

11. Succinyl-diaminopimelate desuccinylase (SDPDS), EC 3.5.1.18
   H2O + N-Succinyl-LL-2,6-diaminoheptanedioate => LL-2,6-Diaminoheptanedioate + Succinate  (cytosol)
   Genes: WP_040283028.1

12. Diaminopimelate epimerase (DAPE), EC 5.1.1.7
   LL-2,6-Diaminoheptanedioate <=> Meso-2,6-Diaminoheptanedioate  (cytosol)
   Genes: WP_040284513.1

13. Diaminopimelate decarboxylase (DAPDC), EC 4.1.1.20
   Meso-2,6-Diaminoheptanedioate + H+ => CO2 + L-Lysine  (cytosol)
   Genes: WP_040284469.1 or WP_052460215.1

Genes: WP_040282292.1, WP_040283575.1, WP_040282279.1, WP_040283283.1, WP_040284469.1, WP_052460215.1, WP_040284513.1, WP_040284162.1, WP_040283159.1, WP_040283531.1, WP_040284468.1, WP_040284467.1, WP_040283028.1, WP_040283032.1, WP_040283030.1, WP_040281529.1